blankName (JBiaggi/GECKO): Glycosylphosphatidylinositol (GPI)-anchor biosynthesis
Organism: Yarrowia lipolytica CLIB122
16 reactions and 9 genes.

1. acylation of GPI inositol at 2 position, GPI-anchor assembly, step 3
   6-(alpha-D-glucosaminyl)-1-phosphatidyl-1D-myo-inositol [endoplasmic reticulum] + palmitoyl-CoA [endoplasmic reticulum] + 6.98454 prot_Q6CAW6 [cytoplasm] -> 6-(alpha-D-glucosaminyl)-O-acyl-1-phosphatidyl-1D-myo-inositol [endoplasmic reticulum] + CoA [endoplasmic reticulum]
   Genes: YALI0C23793g

2. acylation of GPI inositol at 2 position, GPI-anchor assembly, step 3 (reversible)
   6-(alpha-D-glucosaminyl)-O-acyl-1-phosphatidyl-1D-myo-inositol [endoplasmic reticulum] + CoA [endoplasmic reticulum] + 13.0472 prot_Q6CAW6 [cytoplasm] -> 6-(alpha-D-glucosaminyl)-1-phosphatidyl-1D-myo-inositol [endoplasmic reticulum] + palmitoyl-CoA [endoplasmic reticulum]
   Genes: YALI0C23793g

3. GPI-anchor assembly, step 2 (reversible)
   H+_p+1 [endoplasmic reticulum] + 6-(alpha-D-glucosaminyl)-1-phosphatidyl-1D-myo-inositol [endoplasmic reticulum] + acetate [endoplasmic reticulum] + 0.256757 prot_Q6C513 [cytoplasm] -> H2O [endoplasmic reticulum] + 6-(N-acetyl-alpha-D-glucosaminyl)-1-phosphatidyl-1D-myo-inositol [endoplasmic reticulum]
   Genes: YALI0E21934g

4. GPI-anchor assembly, step 2
   H2O [endoplasmic reticulum] + 6-(N-acetyl-alpha-D-glucosaminyl)-1-phosphatidyl-1D-myo-inositol [endoplasmic reticulum] + 0.342098 prot_Q6C513 [cytoplasm] -> H+_p+1 [endoplasmic reticulum] + 6-(alpha-D-glucosaminyl)-1-phosphatidyl-1D-myo-inositol [endoplasmic reticulum] + acetate [endoplasmic reticulum]
   Genes: YALI0E21934g

5. GPI-anchor assembly, step 5
   6-(alpha-D-glucosaminyl)-O-acyl-1-phosphatidyl-1D-myo-inositol [endoplasmic reticulum] + dolichyl D-mannosyl phosphate_C26H47O9P(C5H8)n [endoplasmic reticulum] + 0.0251947 prot_Q6C5K1 [cytoplasm] + 0.0196434 prot_Q6CGA3 [cytoplasm] -> dolichyl phosphate_C20H37O4P(C5H8)n [endoplasmic reticulum] + 6-O-[alpha-D-mannosyl-(1-4)-alpha-D-glucosaminyl]-O-acyl-1-phosphatidyl-1D-myo-inositol [endoplasmic reticulum]
   Genes: YALI0A20922g and YALI0E17391g

6. GPI-anchor assembly, step 5 (reversible)
   dolichyl phosphate_C20H37O4P(C5H8)n [endoplasmic reticulum] + 6-O-[alpha-D-mannosyl-(1-4)-alpha-D-glucosaminyl]-O-acyl-1-phosphatidyl-1D-myo-inositol [endoplasmic reticulum] + 0.0251947 prot_Q6C5K1 [cytoplasm] + 0.0196434 prot_Q6CGA3 [cytoplasm] -> 6-(alpha-D-glucosaminyl)-O-acyl-1-phosphatidyl-1D-myo-inositol [endoplasmic reticulum] + dolichyl D-mannosyl phosphate_C26H47O9P(C5H8)n [endoplasmic reticulum]
   Genes: YALI0A20922g and YALI0E17391g

7. GPI-anchor assembly, step 7
   dolichyl D-mannosyl phosphate_C26H47O9P(C5H8)n [endoplasmic reticulum] + 6-O-{2-O-[(2-aminoethyl)phosphoryl]-alpha-D-mannosyl-(1-4)-alpha-D-glucosaminyl}-O-acyl-1-phosphatidyl-1D-myo-inositol [endoplasmic reticulum] + 0.0173869 prot_Q6C216 [cytoplasm] -> dolichyl phosphate_C20H37O4P(C5H8)n [endoplasmic reticulum] + 6-O-{alpha-D-mannosyl-(1-6)-2-O-[(2-aminoethyl)phosphoryl]-alpha-D-mannosyl-(1-4)-alpha-D-glucosaminyl}-O-acyl-1-phosphatidyl-1D-myo-inositol [endoplasmic reticulum]
   Genes: YALI0F11649g

8. GPI-anchor assembly, step 7 (reversible)
   dolichyl phosphate_C20H37O4P(C5H8)n [endoplasmic reticulum] + 6-O-{alpha-D-mannosyl-(1-6)-2-O-[(2-aminoethyl)phosphoryl]-alpha-D-mannosyl-(1-4)-alpha-D-glucosaminyl}-O-acyl-1-phosphatidyl-1D-myo-inositol [endoplasmic reticulum] + 0.0173869 prot_Q6C216 [cytoplasm] -> dolichyl D-mannosyl phosphate_C26H47O9P(C5H8)n [endoplasmic reticulum] + 6-O-{2-O-[(2-aminoethyl)phosphoryl]-alpha-D-mannosyl-(1-4)-alpha-D-glucosaminyl}-O-acyl-1-phosphatidyl-1D-myo-inositol [endoplasmic reticulum]
   Genes: YALI0F11649g

9. GPI-anchor assembly, step 8
   dolichyl D-mannosyl phosphate_C26H47O9P(C5H8)n [endoplasmic reticulum] + 6-O-{alpha-D-mannosyl-(1-6)-2-O-[(2-aminoethyl)phosphoryl]-alpha-D-mannosyl-(1-4)-alpha-D-glucosaminyl}-O-acyl-1-phosphatidyl-1D-myo-inositol [endoplasmic reticulum] + 0.0249069 prot_Q6CAB8 [cytoplasm] -> 6-O-{alpha-D-mannosyl-(1-2)-alpha-D-mannosyl-(1-6)-2-O-[(2-aminoethyl)phosphoryl]-alpha-D-mannosyl-(1-4)-alpha-D-glucosaminyl}-O-acyl-1-phosphatidyl-1D-myo-inositol [endoplasmic reticulum]
   Genes: YALI0D04202g

10. GPI-anchor assembly, step 8 (reversible)
   6-O-{alpha-D-mannosyl-(1-2)-alpha-D-mannosyl-(1-6)-2-O-[(2-aminoethyl)phosphoryl]-alpha-D-mannosyl-(1-4)-alpha-D-glucosaminyl}-O-acyl-1-phosphatidyl-1D-myo-inositol [endoplasmic reticulum] + 0.0249069 prot_Q6CAB8 [cytoplasm] -> dolichyl D-mannosyl phosphate_C26H47O9P(C5H8)n [endoplasmic reticulum] + 6-O-{alpha-D-mannosyl-(1-6)-2-O-[(2-aminoethyl)phosphoryl]-alpha-D-mannosyl-(1-4)-alpha-D-glucosaminyl}-O-acyl-1-phosphatidyl-1D-myo-inositol [endoplasmic reticulum]
   Genes: YALI0D04202g

11. GPI-anchor assembly, step 9
   phosphatidylethanolamine [endoplasmic reticulum] + 6-O-{alpha-D-mannosyl-(1-2)-alpha-D-mannosyl-(1-6)-2-O-[(2-aminoethyl)phosphoryl]-alpha-D-mannosyl-(1-4)-alpha-D-glucosaminyl}-O-acyl-1-phosphatidyl-1D-myo-inositol [endoplasmic reticulum] + 5.34771 prot_Q6C741 [cytoplasm] -> 6-[6-(2-aminoethylphosphoryl)-alpha-mannosyl-(1-6)-2-(2-aminoethylphosphoryl)-alpha-mannosyl-(1-6)-alpha-2-(2-aminoethylphosphoryl)mannosyl-(1-4)-alpha-glucosaminyl]-O-acyl-1-phosphatidyl-1D-myo-inositol [endoplasmic reticulum] + diglyceride [endoplasmic reticulum]
   Genes: YALI0E03960g

12. GPI-anchor assembly, step 9 (reversible)
   6-[6-(2-aminoethylphosphoryl)-alpha-mannosyl-(1-6)-2-(2-aminoethylphosphoryl)-alpha-mannosyl-(1-6)-alpha-2-(2-aminoethylphosphoryl)mannosyl-(1-4)-alpha-glucosaminyl]-O-acyl-1-phosphatidyl-1D-myo-inositol [endoplasmic reticulum] + diglyceride [endoplasmic reticulum] + 0.0040015 prot_Q6C741 [cytoplasm] -> phosphatidylethanolamine [endoplasmic reticulum] + 6-O-{alpha-D-mannosyl-(1-2)-alpha-D-mannosyl-(1-6)-2-O-[(2-aminoethyl)phosphoryl]-alpha-D-mannosyl-(1-4)-alpha-D-glucosaminyl}-O-acyl-1-phosphatidyl-1D-myo-inositol [endoplasmic reticulum]
   Genes: YALI0E03960g

13. GPI-anchor assembly, step 6
   6-O-[alpha-D-mannosyl-(1-4)-alpha-D-glucosaminyl]-O-acyl-1-phosphatidyl-1D-myo-inositol [endoplasmic reticulum] + phosphatidylethanolamine [endoplasmic reticulum] + 2.1861 prot_Q6C0Z3 [cytoplasm] -> 6-O-{2-O-[(2-aminoethyl)phosphoryl]-alpha-D-mannosyl-(1-4)-alpha-D-glucosaminyl}-O-acyl-1-phosphatidyl-1D-myo-inositol [endoplasmic reticulum]
   Genes: YALI0F20570g

14. GPI-anchor assembly, step 6 (reversible)
   6-O-{2-O-[(2-aminoethyl)phosphoryl]-alpha-D-mannosyl-(1-4)-alpha-D-glucosaminyl}-O-acyl-1-phosphatidyl-1D-myo-inositol [endoplasmic reticulum] + 0.0173177 prot_Q6C0Z3 [cytoplasm] -> 6-O-[alpha-D-mannosyl-(1-4)-alpha-D-glucosaminyl]-O-acyl-1-phosphatidyl-1D-myo-inositol [endoplasmic reticulum] + phosphatidylethanolamine [endoplasmic reticulum]
   Genes: YALI0F20570g

15. GPI-anchor assembly, step 9
   phosphatidylethanolamine [endoplasmic reticulum] + 6-O-{alpha-D-mannosyl-(1-2)-alpha-D-mannosyl-(1-6)-2-O-[(2-aminoethyl)phosphoryl]-alpha-D-mannosyl-(1-4)-alpha-D-glucosaminyl}-O-acyl-1-phosphatidyl-1D-myo-inositol [endoplasmic reticulum] + 5.761 prot_Q6C664 [cytoplasm] -> 6-[6-(2-aminoethylphosphoryl)-alpha-mannosyl-(1-6)-2-(2-aminoethylphosphoryl)-alpha-mannosyl-(1-6)-alpha-2-(2-aminoethylphosphoryl)mannosyl-(1-4)-alpha-glucosaminyl]-O-acyl-1-phosphatidyl-1D-myo-inositol [endoplasmic reticulum] + diglyceride [endoplasmic reticulum]
   Genes: YALI0E12089g

16. GPI-anchor assembly, step 9 (reversible)
   6-[6-(2-aminoethylphosphoryl)-alpha-mannosyl-(1-6)-2-(2-aminoethylphosphoryl)-alpha-mannosyl-(1-6)-alpha-2-(2-aminoethylphosphoryl)mannosyl-(1-4)-alpha-glucosaminyl]-O-acyl-1-phosphatidyl-1D-myo-inositol [endoplasmic reticulum] + diglyceride [endoplasmic reticulum] + 0.0186429 prot_Q6C664 [cytoplasm] -> phosphatidylethanolamine [endoplasmic reticulum] + 6-O-{alpha-D-mannosyl-(1-2)-alpha-D-mannosyl-(1-6)-2-O-[(2-aminoethyl)phosphoryl]-alpha-D-mannosyl-(1-4)-alpha-D-glucosaminyl}-O-acyl-1-phosphatidyl-1D-myo-inositol [endoplasmic reticulum]
   Genes: YALI0E12089g

Genes: YALI0C23793g, YALI0E21934g, YALI0A20922g, YALI0E17391g, YALI0F20570g, YALI0F11649g, YALI0D04202g, YALI0E03960g, YALI0E12089g